E. coli iJR904 (bioasp/meneco-pp): Inorganic Ion Transport and Metabolism
Organism: an organism or community that the file does not name
56 reactions.
The model file names no subsystems; reactions are grouped by the subsystem or pathway that their identifiers have in BiGG, VMH, KEGG or MetaCyc, so a group may be only a fragment of its pathway.

reaction | equation | compartment | EC | gene rule | PMID
AGt3: Silver transport out via proton antiport | Silver [cytosol] + H+ [extraorganism] -> H+ [cytosol] + Silver [extraorganism] | several | - | - | -
ARBTNR2: Aerobactin reductase | 2 arbtn-fe3 + Reduced FMN -> 2 H+ + FMN C17H19N4O9P + 2 Fe2+ + 2 Aerobactin minus Fe3 | cytosol | - | - | -
FE2t3pp: Iron (Fe+2) transport out via proton antiport (periplasm) | Fe2+ [cytosol] + H+ [periplasm] -> H+ [cytosol] + Fe2+ [periplasm] | several | - | - | -
ARBTNR3: Aerobactin reductase | 2 arbtn-fe3 + Reduced riboflavin -> 2 H+ + Riboflavin C17H20N4O6 + 2 Fe2+ + 2 Aerobactin minus Fe3 | cytosol | - | - | -
ASR: Arsenate reductase | Arsenate + 2 Reduced glutathione -> H2O + Oxidized glutathione + Arsenite | cytosol | 1.20.4.1 | - | -
CA2t3pp: Calcium (Ca+2) transport out via proton antiport (periplasm) | Calcium [cytosol] + H+ [periplasm] -> H+ [cytosol] + Calcium [periplasm] | several | - | - | -
CAt6pp: Calcium / sodium antiporter (1:1) | Calcium [cytosol] + Sodium [periplasm] <-> Sodium [cytosol] + Calcium [periplasm] | several | - | - | -
CD2abcpp: Cadmium (Cd+2) ABC transporter (periplasm) | ATP C10H12N5O13P3 [cytosol] + Cadmium [cytosol] + H2O [cytosol] -> ADP C10H12N5O10P2 [cytosol] + H+ [cytosol] + Cadmium [periplasm] + Phosphate [cytosol] | several | 3.6.3.3, 3.6.3.46 | - | -
CD2t3pp: Cadmium (Cd+2) transport out via proton antiport (periplasm) | Cadmium [cytosol] + H+ [periplasm] -> H+ [cytosol] + Cadmium [periplasm] | several | - | - | -
COBALT2tpp: Cobalt transport in via permease (no H+) | Co2+ [periplasm] -> Co2+ [cytosol] | several | - | - | -
CPGNR1: Coprogen(Fe(III)) reductase | 2 Coprogen + Flavin adenine dinucleotide reduced -> 2 H+ + 2 Fe2+ + Flavin adenine dinucleotide oxidized + 2 cpgn-un | cytosol | - | - | -
CPGNUtpp: Coprogen unloaded secretion | cpgn-un [cytosol] + H+ [periplasm] -> H+ [cytosol] + cpgn-un [periplasm] | several | - | - | -
CPGNexs: Coprogen Fe-loading reaction (spontaneaous) | cpgn-un + Iron (Fe3+) -> Coprogen | extraorganism | - | - | -
CU1Opp: Cuprous Oxidase (Cu+1) | 4 Cu+ + 4 H+ + O2 -> 2 H2O + 4 Copper | periplasm | 1.16.3 | - | -
CU2tpp: Copper transport in via permease (no H+) | Copper [periplasm] -> Copper [cytosol] | several | - | - | -
CYANSTpp: Cyanide sulfurtransferase (periplasmic) | Hydrogen cyanide + Thiosulfate -> Thiocyanate + Sulfite + H+ | periplasm | 2.8.1.1 | - | -
FDMO: FMNH2-dependent monooxygenase | Reduced FMN + Isethionic acid + O2 -> Sulfite + H+ + FMN C17H19N4O9P + Glycolaldehyde + H2O | cytosol | 1.14.14.5 | - | -
FDMO3: FMNH2-dependent monooxygenase (ethanesulfonate) | Ethanesulfonate + Reduced FMN + O2 -> Sulfite + H+ + FMN C17H19N4O9P + H2O + Acetaldehyde | cytosol | - | - | -
FDMO4: FMNH2-dependent monooxygenase (butanesulfonate) | Butanesulfonate + Reduced FMN + O2 -> Sulfite + H+ + FMN C17H19N4O9P + H2O + Butanal C4H8O | cytosol | 1.14.14.5 | - | -
FDMO6: FMNH2-dependent monooxygenase (sulfoacetate) | Reduced FMN + O2 + Sulfoacetate -> Sulfite + H+ + FMN C17H19N4O9P + H2O + Glyoxylate | cytosol | - | - | -
FE3DCITabcpp: Iron transport from ferric-dicitrate via ABC system (periplasm) | ATP C10H12N5O13P3 [cytosol] + Fe(III)dicitrate [periplasm] + H2O [cytosol] -> ADP C10H12N5O10P2 [cytosol] + H+ [cytosol] + Iron (Fe3+) [cytosol] + 2 Citrate [cytosol] + Phosphate [cytosol] | several | - | - | -
FE3DHBZSabcpp: Ferric 2,3-dihydroxybenzoylserine transport via ABC system (periplasm) | ATP C10H12N5O13P3 [cytosol] + Ferric 2,3-dihydroxybenzoylserine [periplasm] + H2O [cytosol] -> ADP C10H12N5O10P2 [cytosol] + H+ [cytosol] + Ferric 2,3-dihydroxybenzoylserine [cytosol] + Phosphate [cytosol] | several | - | - | -
FE3DHBZR: Release of Fe(III) from ferric 2,3-dihydroxybenzoylserine | Ferric 2,3-dihydroxybenzoylserine -> Iron (Fe3+) + 2,3-dihydroxybenzoylserine | cytosol | - | - | -
FE3HOXabcpp: Ferric-dicitrate transport via ABC system (periplasm) | ATP C10H12N5O13P3 [cytosol] + Fe(III)hydroxamate [periplasm] + H2O [cytosol] -> ADP C10H12N5O10P2 [cytosol] + H+ [cytosol] + Fe(III)hydroxamate [cytosol] + Phosphate [cytosol] | several | - | - | -
FE3HOXR2: Fe(III)hydroxamate reductase | 2 Fe(III)hydroxamate + Reduced FMN -> 2 H+ + FMN C17H19N4O9P + 2 fe3hox-un + 2 Fe2+ | cytosol | - | - | -
FE3HOXUtex: Fe(III)hydroxamate unloaded secretion | fe3hox-un [cytosol] + H+ [periplasm] -> H+ [cytosol] + fe3hox-un [periplasm] | several | - | - | -
FE3HOXUtpp: Fe(III)hydroxamate unloaded secretion (extracellular) | fe3hox-un [periplasm] + H+ [periplasm] -> H+ [cytosol] + fe3hox-un [extraorganism] | several | - | - | -
FECRMR1: Ferrichrome reductase | Flavin adenine dinucleotide reduced + 2 Ferrichrome -> 2 H+ + 2 fecrm-un + 2 Fe2+ + Flavin adenine dinucleotide oxidized | cytosol | - | - | -
FECRMR2: Ferrichrome reductase | 2 Ferrichrome + Reduced FMN -> 2 H+ + FMN C17H19N4O9P + 2 fecrm-un + 2 Fe2+ | cytosol | - | - | -
FECRMR3: Ferrichrome reductase | 2 Ferrichrome + Reduced riboflavin -> 2 H+ + 2 fecrm-un + Riboflavin C17H20N4O6 + 2 Fe2+ | cytosol | - | - | -
FEENTERR2: Fe-enterobactin reduction (Fe(III)-unloading) | 2 Fe-enterobactin + Reduced FMN -> 2 H+ + FMN C17H19N4O9P + 2 Enterochelin + 2 Fe2+ | cytosol | - | - | -
FEENTERR3: Fe-enterobactin reduction (Fe(III)-unloading) | 2 Fe-enterobactin + Reduced riboflavin -> 2 H+ + 2 Enterochelin + Riboflavin C17H20N4O6 + 2 Fe2+ | cytosol | - | - | -
FEENTERexs: Enterobactin Fe(III) binding (spontaneous) | Enterochelin + Iron (Fe3+) -> Fe-enterobactin | extraorganism | - | - | -
FEOXAMabcpp: Ferroxamine transport via ABC system (periplasm) | ATP C10H12N5O13P3 [cytosol] + Generic ferrioxamine-Fe-III [periplasm] + H2O [cytosol] -> ADP C10H12N5O10P2 [cytosol] + H+ [cytosol] + Phosphate [cytosol] + Generic ferrioxamine-Fe-III [cytosol] | several | - | - | -
FEOXAMR1: Ferroxamine reductase | Flavin adenine dinucleotide reduced + 2 Generic ferrioxamine-Fe-III -> 2 H+ + 2 feoxam-un + 2 Fe2+ + Flavin adenine dinucleotide oxidized | cytosol | - | - | -
FEOXAMUtpp: Ferroxamine (minus Fe3) secretion (to periplasm) | feoxam-un [cytosol] + H+ [periplasm] -> feoxam-un [periplasm] + H+ [cytosol] | several | - | - | -
FEOXAMR2: Ferroxamine reductase | 2 Generic ferrioxamine-Fe-III + Reduced FMN -> 2 H+ + FMN C17H19N4O9P + 2 feoxam-un + 2 Fe2+ | cytosol | - | - | -
H2SO: Hydrogen sulfide oxidation | Hydrogen sulfide + 2 O2 -> 2 H+ + Sulfate | cytosol | - | - | -
HG2abcpp: Mercury (Hg+2) ABC transporter (periplasm) | ATP C10H12N5O13P3 [cytosol] + H2O [cytosol] + Mercury charged 2 Hg [cytosol] -> ADP C10H12N5O10P2 [cytosol] + H+ [cytosol] + Phosphate [cytosol] + Mercury charged 2 Hg [periplasm] | several | - | - | -
HG2t3pp: Mercury (Hg+2) transport out via proton antiport (periplasm) | H+ [periplasm] + Mercury charged 2 Hg [cytosol] -> H+ [cytosol] + Mercury charged 2 Hg [periplasm] | several | - | - | -
Kabcpp: Potassium ABC transporter (periplasm) | ATP C10H12N5O13P3 [cytosol] + H2O [cytosol] + Potassium [periplasm] -> ADP C10H12N5O10P2 [cytosol] + H+ [cytosol] + Phosphate [cytosol] + Potassium [cytosol] | several | 3.6.3.10, 3.6.3.12 | - | -
Kt2pp: Potassium transport in via proton symport (periplasm) | H+ [periplasm] + Potassium [periplasm] -> H+ [cytosol] + Potassium [cytosol] | several | - | - | -
MG2t3_2pp: Magnesium (Mg+2) transport in/out via proton antiport (periplasm) | 2 H+ [cytosol] + Magnesium [periplasm] <-> Magnesium [cytosol] + 2 H+ [periplasm] | several | - | - | -
MOBDabcpp: Molybdate transport via ABC system (periplasm) | ATP C10H12N5O13P3 [cytosol] + H2O [cytosol] + Molybdate [periplasm] -> ADP C10H12N5O10P2 [cytosol] + Molybdate [cytosol] + H+ [cytosol] + Phosphate [cytosol] | several | 3.6.3.29 | - | -
N2Otpp: Nitrious oxide transport (diffusion) | Nitrous oxide [periplasm] <-> Nitrous oxide [cytosol] | several | - | - | -
NAt3_2pp: Sodium proton antiporter (H:NA is 2) (periplasm) | 2 H+ [periplasm] + Sodium [cytosol] -> 2 H+ [cytosol] + Sodium [periplasm] | several | - | - | -
NO2t2rpp: Nitrite transport in via proton symport, reversible (periplasm) | H+ [periplasm] + Nitrite [periplasm] <-> Nitrite [cytosol] + H+ [cytosol] | several | - | - | -
TSULabcpp: Thiosulfate transport via ABC system (periplasm) | ATP C10H12N5O13P3 [cytosol] + H2O [cytosol] + Thiosulfate [periplasm] -> ADP C10H12N5O10P2 [cytosol] + H+ [cytosol] + Phosphate [cytosol] + Thiosulfate [cytosol] | several | 3.6.3.25 | - | -
TUNGSabcpp: Tungstate transport via ABC system (periplasm) | ATP C10H12N5O13P3 [cytosol] + H2O [cytosol] + Tungstate [periplasm] -> ADP C10H12N5O10P2 [cytosol] + H+ [cytosol] + Tungstate [cytosol] + Phosphate [cytosol] | several | 3.6.3.55 | - | -
ZN2tpp: Zinc transport in via permease (no H+) | Zinc [periplasm] -> Zinc [cytosol] | several | - | - | -
ZNabcpp: Zinc (Zn+2) transport via ABC system (periplasm) | ATP C10H12N5O13P3 [cytosol] + H2O [cytosol] + Zinc [periplasm] -> Zinc [cytosol] + ADP C10H12N5O10P2 [cytosol] + H+ [cytosol] + Phosphate [cytosol] | several | 3.6.3.5 | - | -
MN2t3pp: Manganese (Mn+2) transport out via proton antiport (periplasm) | H+ [periplasm] + Manganese [cytosol] -> H+ [cytosol] + Manganese [periplasm] | several | - | - | -
MN2tpp: Manganese transport in via permease (no H+) | Manganese [periplasm] -> Manganese [cytosol] | several | - | - | -
NI2abcpp: Nickle (Ni+2) ABC transporter (periplasm) | ATP C10H12N5O13P3 [cytosol] + H2O [cytosol] + Nickel [cytosol] -> ADP C10H12N5O10P2 [cytosol] + H+ [cytosol] + Phosphate [cytosol] + Nickel [periplasm] | several | 3.6.3.24 | - | -
NI2uabcpp: Nickel transport via ABC system (uptake, periplasm) | ATP C10H12N5O13P3 [cytosol] + H2O [cytosol] + Nickel [periplasm] -> ADP C10H12N5O10P2 [cytosol] + H+ [cytosol] + Phosphate [cytosol] + Nickel [cytosol] | several | 3.6.3.24 | - | -
NI2t3pp: Nickle (Ni+2) transport out via proton antiport (periplasm) | H+ [periplasm] + Nickel [cytosol] -> H+ [cytosol] + Nickel [periplasm] | several | - | - | -